SRR9275086.asm1 (Gibbons-Lab/2021_microbiome_course_data), a genome-scale metabolic model of an organism or community that the file does not name: subsystems with one or two reactions
The model file names no subsystems; reactions are grouped by the subsystem or pathway that their identifiers have in BiGG, VMH, KEGG or MetaCyc, so a group may be only a fragment of its pathway.

Pantothenate and CoA biosynthesis
1. 2-dehydropantoate formaldehyde-lyase (3-methyl-2-oxobutanoate-forming) (2DHPFALDL), EC 2.1.2.11, 4.1.2.12
   2-Dehydropantoate ⇌ 3-Methyl-2-oxobutanoate + Formaldehyde  (cytosol)

Ubiquinone and other terpenoid-quinone biosynthesis
1. 2 succinyl 6 hydroxy 2 4 cyclohexadiene 1 carboxylate synthase (2S6HCCi), EC 2.2.1.9, 2.5.1.64, 4.1.1.71, 4.1.3.-, 4.2.99.20
   2-Oxoglutarate + H+ + Isochorismate ⇌ 2-Succinyl-6-hydroxy-2,4-cyclohexadiene-1-carboxylate + CO2 + Pyruvate  (cytosol)
2. R05611 (OPP)
   All-trans-Heptaprenyl diphosphate + Isopentenyl diphosphate → All-trans-Octaprenyl diphosphate + Diphosphate  (cytosol)

Benzoate degradation
1. 3-oxoadipyl-CoA thiolase (3OXCOAT), EC 2.3.1.16, 2.3.1.174
   CoA + 3-Oxoadipyl-CoA → Acetyl-CoA + Succinyl-CoA  (cytosol)
2. 4 carboxymuconolactone decarboxylase (CMLDC), EC 4.1.1.44
   4-Carboxymuconolactone + H+ → 5-Oxo-4,5-dihydrofuran-2-acetate + CO2  (cytosol)
   Genes: k141_27_80

Aminosugars metabolism
1. Phosphoacetylglucosamine mutase (ACGAMPM), EC 5.4.2.3
   N-Acetyl-D-glucosamine 6-phosphate ⇌ N-Acetyl-D-glucosamine 1-phosphate  (cytosol)
   Genes: k141_6_66

Riboflavin metabolism
1. Acid phosphatase (FMN) (ACP1_FMN), EC 3.1.3.102, 3.1.3.2
   FMN C17H19N4O9P + H2O → Phosphate + Riboflavin C17H20N4O6  (cytosol)
   Genes: k141_12_7 or k141_47_393
2. Diaminohydroxyphosphoribosylaminopyrimidine deaminase (DHPPDA)
   2 5 Diamino 6 hydroxy 4 5 phosphoribosylamino pyrimidine + H2O + H+ → 5-Amino-6-(5'-phosphoribosylamino)uracil + Ammonium  (cytosol)
   Genes: k141_47_420

Selenoamino acid metabolism
1. O3-Acetyl-L-serine acetate-lyase (adding hydrogen sulfide), cytosol (ACSERL), EC 2.5.1.47
   O-Acetyl-L-serine + Selenide → Acetate + Selenocysteine  (cytosol)
   Genes: k141_47_493
2. Selenocysteine lyase (nadph) (SELCYSLY3)
   NADPH + Selenocysteine → L-Alanine + NADP+ + Selenide  (cytosol)
   Genes: k141_29_61

Lysine biosynthesis
1. E N-acetyl-L,L-diaminopimelate aminotransferase (ADAPAT), EC 2.6.1.-
   L-Glutamate + N-Acetyl-L-2-amino-6-oxopimelate ⇌ 2-Oxoglutarate + N6-Acetyl-LL-2,6-diaminoheptanedioate  (cytosol)
   Genes: k141_48_44
2. N-acetyl-L,L-diaminopimelate deacetylase (DAPDA), EC 3.5.1.47
   H2O + N6-Acetyl-LL-2,6-diaminoheptanedioate ⇌ LL-2,6-Diaminoheptanedioate + Acetate  (cytosol)
   Genes: k141_12_8

Nucleotides
1. Adenylate kinase (d form) (ADKd)
   DAMP + DATP ⇌ 2 DADP  (cytosol)
   Genes: k141_47_345
2. ADPglucose diphosphatase (ADPGLC), EC 3.6.1.13, 3.6.1.21, 3.6.1.9
   ADPglucose + H2O → AMP + D-Glucose 1-phosphate + 2 H+  (cytosol)
   Genes: k141_29_28

Amino acid metabolism: Cysteine and Methionine metabolism
1. O-aceytlhomoserine thiol lyase (AHSERL2_1)
   O Acetyl L homoserine + Hydrogen sulfide → Acetate + L-Homocysteine + H+  (cytosol)
   Genes: k141_47_423 or k141_47_605

IMP Biosynthesis
1. Phosphoribosylaminoimidazole carboxylase (AIRCr), EC 4.1.1.21
   5-amino-1-(5-phospho-D-ribosyl)imidazole + CO2 ⇌ 5-amino-1-(5-phospho-D-ribosyl)imidazole-4-carboxylate + H+  (cytosol)
   Genes: k141_47_521 or k141_47_522 or (k141_47_521 and k141_47_522)

Stickland Reaction
1. Branched-chain-amino-acid transaminase (ILETA2)
   (S)-3-Methyl-2-oxopentanoate + L-Glutamate ⇌ 2-Oxoglutarate + L-Isoleucine  (cytosol)
   Genes: k141_29_94 or k141_47_80
2. D-alanine transaminase (ALATA_D), EC 2.6.1.21
   2-Oxoglutarate + D-Alanine ⇌ D-Glutamate + Pyruvate  (cytosol)
   Genes: k141_11_21

Glycerolipid metabolism
1. Alcohol dehydrogenase  glycerol  NADP (ALCD19y), EC 1.1.1.2, 1.1.1.21, 1.1.1.372, 1.1.1.72
   D-Glyceraldehyde + H+ + NADPH ⇌ Glycerol + NADP+  (cytosol)
   Genes: k141_14_18 or k141_27_107 or k141_28_242 or k141_47_322 or k141_47_405
2. Dihydroxyacetone kinase (DHAK), EC 2.7.1.29
   ATP + Dihydroxyacetone → ADP + Dihydroxyacetone phosphate + H+  (cytosol)
   Genes: k141_43_24

Other Amino Acid Metabolism
1. Amidase (AMID4), EC 3.5.1.4
   Acetamide + H2O → Acetate + Ammonium  (cytosol)
   Genes: k141_11_43
2. Choline dehydrogenase (CHOLD), EC 1.1.1.1
   Choline + NAD+ → Betaine aldehyde + H+ + NADH  (cytosol)
   Genes: k141_47_322 or k141_47_405

Phenylalanine, tyrosine and tryptophan biosynthesis
1. Anthranilate synthase 2 (ANS2), EC 4.1.3.27
   Chorismate + Ammonium → Anthranilate + H2O + H+ + Pyruvate  (cytosol)
   Genes: k141_29_139 or k141_47_46 or (k141_29_139 and k141_47_46)

Cofactor and Prosthetic Group Biosynthesis, Pantothenate and CoA Biosynthesis
1. ATP:pantetheine-4'-phosphate adenylyltransferase (APPAT), EC 2.7.7.3
   ATP + H+ + Pantetheine 4'-phosphate → Dephospho-CoA + Diphosphate  (cytosol)
   Genes: k141_47_230

Alanine, aspartate and glutamate metabolism
1. Aspartate 4-decarboxylase (ASP4DC), EC 4.1.1.12
   L-Aspartate + H+ → L-Alanine + CO2  (cytosol)
   Genes: k141_4_12

Cellulose Metabolism
1. Cellobiose phosphorylase (CEPA), EC 2.4.1.20
   Cellobiose + Phosphate ⇌ D-Glucose 1-phosphate + D-Glucose  (cytosol)
   Genes: k141_47_445

Carbon metabolism
1. MNXR26399 (COCO2)
   Carbon monoxide + 2 Oxidized ferredoxin + H2O ⇌ CO2 + 2 Reduced ferredoxin + 2 H+  (cytosol)

Heavy Metal Tolerance
1. Copper  Cu2  transport out via proton antiport  periplasm (CU2t4pp)
   Copper [cytosol] + H+ [periplasm] + Potassium [periplasm] → Copper [periplasm] + H+ [cytosol] + Potassium [cytosol]
   Genes: k141_28_191

One carbon pool by folate
1. Dihydrofolate reductase (NAD+) (DHFR2i), EC 1.5.1.3
   7,8-Dihydrofolate + H+ + NADH → NAD+ + 5,6,7,8-Tetrahydrofolate  (cytosol)
   Genes: k141_47_391
2. Glycine cleavage complex (GCCb), EC 2.1.2.10
   S Aminomethyldihydrolipoylprotein CH6NS2X + 5,6,7,8-Tetrahydrofolate → Dihydrolipolprotein H2S2X + 5,10-Methylenetetrahydrofolate + Ammonium  (cytosol)
   Genes: k141_6_18

Alternate Carbon, Ascorbate and Aldarate Metabolism
1. 2 5 diketo D gluconate reductase (DKGLCNR3)
   2,5-diketo-D-gluconate + H+ + NADPH → 2-Dehydro-D-gluconate + NADP+  (cytosol)
   Genes: k141_28_242
2. Glucoronate dehydrogenase (GLCURDH)
   D-Glucuronate + H2O + NAD+ ⇌ D-Glucarate + 2 H+ + NADH  (cytosol)

NAD Metabolism
1. Deamino-NAD+ nucleotidohydrolase (DNADDP), EC 3.6.1.22, 3.6.1.9
   Deamino-NAD+ + H2O → AMP + 2 H+ + Nicotinate D-ribonucleotide  (cytosol)
   Genes: k141_6_16
2. Nicotinate-mononucleotide adenylyltransferase (NADS2), EC 6.3.5.1
   ATP + Deamino-NAD+ + L-Glutamine + H2O → AMP + L-Glutamate + H+ + NAD+ + Diphosphate  (cytosol)
   Genes: k141_12_9

Pyrimidine catabolism
1. Dihydrouracil dehydrogenase (NADP) (DURAD), EC 1.3.1.2
   5,6-dihydrouracil + NADP+ ⇌ H+ + NADPH + Uracil  (cytosol)
   Genes: k141_29_115 or (k141_29_115 and k141_47_66)

Methionine Salvage
1. Enolase-phosphatase E1 (ENOPH), EC 3.1.3.77
   2,3-diketo-5-methylthio-1-phosphopentane + H2O → 1,2-Dihydroxy-5-(methylthio)pent-1-en-3-one + Phosphate  (cytosol)

Fatty Acid Degradation
1. Fatty acid  CoA ligase  tetradecanoate (FACOAL140)
   ATP + CoA + Tetradecanoate (n-C14:0) → AMP + Diphosphate + Tetradecanoyl-CoA (n-C14:0CoA)  (cytosol)
   Genes: k141_14_7 or k141_29_124 or k141_29_129 or k141_29_72
2. R hydroxy acyl CoA thioesterase  C40 (HBRCH)
   (R)-3-Hydroxybutyryl-CoA + H2O → (R)-3-Hydroxybutanoate + CoA + H+  (cytosol)
   Genes: k141_47_416

Transport, solvent extrusion
1. Formaldehyde extrusion  pp (FALDtpp2)
   Formaldehyde [cytosol] + H+ [periplasm] → Formaldehyde [periplasm] + H+ [cytosol]
   Genes: k141_28_206

Methane metabolism
1. Formate dehydrogenase (FDH), EC 1.2.1.2
   Formate + NAD+ → CO2 + NADH  (cytosol)
   Genes: k141_47_311

Cholesterol metabolism
1. Farnesyltranstransferase (FRTT), EC 2.5.1.29
   Farnesyl diphosphate + Isopentenyl diphosphate → Geranylgeranyl diphosphate + Diphosphate  (cytosol)
   Genes: k141_28_266 or k141_28_91

Energy Production and Conversion
1. Glyceraldehyde-3-phosphate dehydrogenase (GAPD_1)
   Glyceraldehyde 3-phosphate + NAD+ + Phosphate → 3-Phospho-D-glyceroyl phosphate + NADH + H+  (cytosol)
   Genes: k141_28_155
2. D-ribulokinase (reversible) (RBK_Dr_1)
   ATP + D-Ribulose → ADP + D-Ribulose 5-phosphate + H+  (cytosol)

Lysine degradation
1. GCDH
   Glutaryl-CoA mitochondria ⇌ Crotonoyl-CoA + CO2 + H+  (cytosol)
2. OGDE1
   2 Oxoadipate + Lipoamide + H+ → S-Glutaryldihydrolipoamide + CO2  (cytosol)

Glucan Metabolism
1. Glucan hydrolysis by beta-1,4- and beta-1,3 glucosidase (GLS)
   Beta-1,3/1,4-glucan (Barley, n=4, Glc beta1->3,4 Glc) + 3 H2O → 4 D-Glucose  (cytosol)
   Genes: k141_4_29 or k141_4_32
2. Glucan hydrolysis by beta-1,4- and beta-1,3 glucosidase (GLS2)
   Beta-1,3/1,4-glucan (Barley, n=6, Glc beta1->3,4 Glc) + 5 H2O → 6 D-Glucose  (cytosol)
   Genes: k141_4_29 or k141_4_32

Putative Transporters
1. 4-aminobutyrate/glutamate antiport (GLUABUTt7)
   4-Aminobutanoate [cytosol] + L-Glutamate [extracellular space] ⇌ 4-Aminobutanoate [extracellular space] + L-Glutamate [cytosol]
   Genes: k141_6_68

Sulfite metabolism
1. 3-Mercaptopyruvate:Cyanide Sulfurtransferase (HMR_6515)
   Mercaptopyruvate + Sulfite → Pyruvate + Thiosulfate  (cytosol)

Citrate cycle (TCA cycle)
1. Isocitrate dehydrogenase (NAD) (ICDHx), EC 1.1.1.286, 1.1.1.41
   Isocitrate + NAD+ ⇌ 2-Oxoglutarate + CO2 + NADH  (cytosol)
   Genes: k141_6_21

Lipids
1. B-ketoacyl synthetase (n-C14:0) (KAS2), EC 2.3.1.41
   Acetyl-CoA + 17 H+ + 6 Malonyl CoA + 12 NADPH → 6 CO2 + 7 CoA + 5 H2O + 12 NADP+ + Tetradecanoate (n-C14:0)  (cytosol)
   Genes: k141_48_57

Fatty acid elongation
1. B-ketoacyl synthetase (palmitate, n-C16:0) (KAS8), EC 2.3.1.41, 2.3.1.85
   Acetyl-CoA + 20 H+ + 7 Malonyl CoA + 14 NADPH → 7 CO2 + 8 CoA + 6 H2O + Hexadecanoate (n-C16:0) + 14 NADP+  (cytosol)
   Genes: k141_48_57

L-alpha-aminoadipic acid (L-AAA) biosynthesis
1. R00457 (LAT)
   2-Oxoglutarate + L-Lysine ⇌ L 2 Aminoadipate 6 semialdehyde + L-Glutamate  (cytosol)

Laminarine Metabolism
1. Laminaribiase (LMN2)
   H2O + Laminaribiose → 2 D-Glucose  (cytosol)
   Genes: k141_4_29 or k141_4_32

Terpenoid backbone biosynthesis
1. MECDPDH4E
   2-C-methyl-D-erythritol 2,4-cyclodiphosphate + Reduced ferredoxin + H+ ⇌ Oxidized ferredoxin + 1-hydroxy-2-methyl-2-(E)-butenyl 4-diphosphate + H2O  (cytosol)
   Genes: k141_28_269
2. 2C-methyl-D-erythritol 2,4 cyclodiphosphate dehydratase (MECDPDH_syn)
   2-C-methyl-D-erythritol 2,4-cyclodiphosphate + NADPH → 1-hydroxy-2-methyl-2-(E)-butenyl 4-diphosphate + H2O + NADP+  (cytosol)
   Genes: k141_28_269

Cysteine and methionine metabolism
1. METRR
   L-Methionine ⇌ D-Methionine  (cytosol)

Mannitol Metabolism
1. Mannitol dehydrogenase (fructose) (MNLDH2), EC 1.1.1.11, 1.1.1.67
   D-Mannitol + NAD+ → D-Fructose + H+ + NADH  (cytosol)
   Genes: k141_47_318
2. Mannitol dehydrogenase (MNLDHr), EC 1.1.1.255
   D-Mannitol + NAD+ ⇌ H+ + D-Mannose + NADH  (cytosol)
   Genes: k141_47_318

Cofactor biosynthesis: Folate biosynthesis
1. 5, 10 methylenetetrahydrofolate reductase NADPH (MTHFR3_1), EC 1.5.1.20
   2 H+ + 5,10-Methylenetetrahydrofolate + NADPH → 5-Methyltetrahydrofolate + NADP+  (cytosol)
   Genes: k141_29_108

Nicotinate and nicotinamide metabolism
1. NAPRTase (rev) (NAPRT), EC 2.4.2.11
   H+ + Nicotinate + 5-Phospho-alpha-D-ribose 1-diphosphate ⇌ Nicotinate D-ribonucleotide + Diphosphate  (cytosol)
   Genes: k141_47_232
2. L-aspartate oxidase (ASPO2), EC 1.4.1.21
   L-Aspartate + NAD+ → 2 H+ + Iminoaspartate + NADH  (cytosol)

Channel-type facilitator
1. Nitrite transport, extracellular (NARK)
   Nitrite [cytosol] ⇌ Nitrite [extracellular space]
2. Cation Diffusion Facilitator (Cdf) Tcdb:2.A.4.2.3 (r2465_1)
   Zinc [extracellular space] → Zinc [cytosol]
   Genes: k141_27_92

beta-Alanine metabolism
1. Nalpha-(beta-alanyl)-L-histidine hydrolase IR (NBAHH_ir)
   L-Carnosine + H2O → Beta-Alanine + L-Histidine  (cytosol)
   Genes: k141_48_66

Other
1. Ammomnium proton dissociation (NH3c)
   H+ + Ammonia ⇌ Ammonium  (cytosol)
   Genes: none (spontaneous)

Biomass and maintenance functions
1. Nucleoside-triphosphatase (ATP) (NTP1), EC 3.6.1.15, 3.6.1.3, 3.6.1.5, 3.6.1.8, 3.6.3.1, 3.6.3.10, 3.6.3.11, 3.6.3.12, 3.6.3.14, 3.6.3.15, 3.6.3.16, 3.6.3.17, 3.6.3.18, 3.6.3.19, 3.6.3.2, 3.6.3.20, 3.6.3.21, 3.6.3.22, 3.6.3.23, 3.6.3.24, 3.6.3.25, 3.6.3.26, 3.6.3.27, 3.6.3.28, 3.6.3.29, 3.6.3.3, 3.6.3.30, 3.6.3.31, 3.6.3.32, 3.6.3.33, 3.6.3.34, 3.6.3.35, 3.6.3.36, 3.6.3.37, 3.6.3.38, 3.6.3.39, 3.6.3.4, 3.6.3.40, 3.6.3.41, 3.6.3.42, 3.6.3.43, 3.6.3.44, 3.6.3.46, 3.6.3.47, 3.6.3.48, 3.6.3.49, 3.6.3.5, 3.6.3.50, 3.6.3.51, 3.6.3.52, 3.6.3.53, 3.6.3.54, 3.6.3.6, 3.6.3.7, 3.6.3.8, 3.6.3.9, 3.6.4.1, 3.6.4.10, 3.6.4.11, 3.6.4.12, 3.6.4.13, 3.6.4.2, 3.6.4.3, 3.6.4.4, 3.6.4.5, 3.6.4.6, 3.6.4.7, 3.6.4.8, 3.6.4.9
   ATP + H2O → ADP + H+ + Phosphate  (cytosol)
   Genes: k141_13_29
2. ATP maintenance requirement (ATPM), EC 3.6.1.15, 3.6.1.3, 3.6.1.5
   ATP + H2O → ADP + H+ + Phosphate  (cytosol)

ORN transport
1. Ornithine transport via ABC system (ORNabc), EC 3.6.3.21
   ATP [cytosol] + H2O [cytosol] + Ornithine [extracellular space] → ADP [cytosol] + H+ [cytosol] + Ornithine [cytosol] + Phosphate [cytosol]
   Genes: k141_47_511

Vitamin B6 metabolism
1. P52O
   2-Oxoglutarate + Pyridoxamine 5'-phosphate → D-Glutamate + Pyridoxal 5'-phosphate  (cytosol)

Aromatic Acid Breakdown
1. Phenylacetic acid transport via outer membrane porin (PACt1)
   Phenylacetic acid [extracellular space] ⇌ Phenylacetic acid [periplasm]

TCA cycle
1. Pyruvate carboxylase (PC), EC 6.4.1.1
   ATP + Bicarbonate + Pyruvate → ADP + H+ + Oxaloacetate + Phosphate  (cytosol)
   Genes: k141_47_258
2. Pyruvate dehydrogenase (dihydrolipoamide dehydrogenase) reversible (PDHcr), EC 1.8.1.4
   Dihydrolipoamide + NAD+ → H+ + Lipoamide + NADH  (cytosol)
   Genes: k141_48_64

Phenylalanine metabolism
1. Phenethylamine oxidase (PEAMNO), EC 1.4.3.21, 1.4.3.22, 1.4.3.4, 1.4.3.6
   H2O + O2 + Phenethylamine → Hydrogen peroxide + Ammonium + Phenylacetaldehyde  (cytosol)

Pyruvate metabolism/TCA Reactions
1. Phosphoenolpyruvate carboxylase (PEPC)
   Bicarbonate + Phosphoenolpyruvate → Oxaloacetate + Phosphate  (cytosol)
   Genes: k141_47_33

Calvin cycle/Pentose phosphate pathway
1. Phosphoketolase (fructose-6-phosphate utilizing) (PKETF)
   D-Fructose 6-phosphate + Phosphate → Acetyl phosphate + D-Erythrose 4-phosphate + H2O  (cytosol)
   Genes: k141_29_34

Propanoate metabolism
1. Propionyl-CoA carboxylase (PPCOAC), EC 6.4.1.3
   ATP + Bicarbonate + Propanoyl-CoA → ADP + H+ + (S)-Methylmalonyl-CoA + Phosphate  (cytosol)
   Genes: k141_47_259 or (k141_47_258 and k141_47_259)

Inorganic polyphosphates metabolism
1. Polyphosphate utilization  GDP dependent (PPK50_B)
   47 GDP + Polyphosphate 50 → 47 GTP + Inorganic triphosphate  (cytosol)
   Genes: k141_47_134
2. Polyphosphate kinase  PolyP synthesis (PPK50r)
   47 ATP + Inorganic triphosphate ⇌ 47 ADP + Polyphosphate 50  (cytosol)
   Genes: k141_47_134

CoA Biosynthesis
1. 4'-Phosphopantothenate:L-cysteine ligase (PPNCL3), EC 6.3.2.5
   D-4'-Phosphopantothenate + ATP + L-Cysteine → N-((R)-4-Phosphopantothenoyl)-L-cysteine + AMP + H+ + Diphosphate  (cytosol)
   Genes: k141_47_487

Translation
1. Pseudouridylate synthase (PSUDS)
   Alpha-D-Ribose 5-phosphate + Uracil → H2O + Pseudouridine 5 phosphate  (cytosol)
   Genes: k141_28_216 or k141_47_483

Raffinose Metabolism
1. Raffinose hydrolyzing enzyme (RAFH), EC 3.2.1.26
   H2O + Raffinose → D-Fructose + Melibiose  (cytosol)
   Genes: k141_28_250

Alternate Carbon source
1. Raffinose hydrolase (RAFHpp), EC 3.2.1.26
   H2O + Raffinose → D-Fructose + Melibiose  (periplasm)
   Genes: k141_28_250

Oxidoreduction of electron transfer metabolites
1. Succinyl-coA reductase (NADPH) (SSCOARy), EC 1.2.1.76
   H+ + NADPH + Succinyl-CoA ⇌ CoA + NADP+ + Succinic semialdehyde  (cytosol)
   Genes: k141_47_322

MAL transport
1. SUCMALt
   L-Malate [cytosol] + Succinate [extracellular space] ⇌ L-Malate [extracellular space] + Succinate [cytosol]

Phosphate and sulfur
1. Sulfite reductase  NADPH2 (SULR_1), EC 1.8.1.2
   3 H2O + Hydrogen sulfide + 3 NADP+ ⇌ 5 H+ + 3 NADPH + Sulfite  (cytosol)

Thiamin Biosynthesis
1. THZSN
   L-Cysteine + 1-deoxy-D-xylulose + L-Tyrosine → 4-Hydroxy-benzyl alcohol + 4-Methyl-5-(2-hydroxyethyl)-thiazole + CO2 + H2O + 2 H+ + Ammonium + Pyruvate  (cytosol)
   Genes: k141_47_96

Tryptophan metabolism
1. Tryptophan transaminase (TRPTA), EC 2.6.1.27
   2-Oxoglutarate + L-Tryptophan ⇌ L-Glutamate + Indolepyruvate  (cytosol)
   Genes: k141_27_55 or k141_47_196 or k141_47_249 or k141_4_12

Aminosugar metabolism
1. UDP-N-acetyl-D-glucosamine 2-epimerase (Hydrolysis) (UAG2EMA), EC 3.2.1.183, 5.1.3.14, 5.1.3.7
   H2O + UDP-N-acetyl-D-glucosamine ⇌ N-Acetyl-D-mannosamine + H+ + UDP  (cytosol)
   Genes: k141_47_442
2. UDP-N-acetylglucosamine 4-epimerase (UAG4Ei), EC 5.1.3.2, 5.1.3.7
   UDP-N-acetyl-D-glucosamine ⇌ UDP-N-acetyl-D-galactosamine  (cytosol)
   Genes: k141_47_394

Peptidoglycan Metabolism
1. UDP-N-acetylglucosamine-N-acetylmuramyl-(pentapeptide)pyrophosphoryl-undecaprenol N-acetylglucosamine transferase (UAGPT2), EC 2.4.1.227
   Undecaprenyl-diphospho-N-acetylmuramoyl-L-alanyl-gamma-D-glutamyl-L-lysyl-D-alanyl-D-alanine + UDP-N-acetyl-D-glucosamine → H+ + Undecaprenyl-diphospho-N-acetylmuramoyl-(N-acetylglucosamine)-L-alanyl-gamma-D-glutamyl-L-lysyl-D-alanyl-D-alanine + UDP  (cytosol)
   Genes: k141_28_176

Coenzymes and prosthetic groups
1. 4 amino 5 hydroxymethyl 2 methylpyrimidine synthetase (AHMMPS_1)
   5-amino-1-(5-phospho-D-ribosyl)imidazole + H2O → 4-Amino-5-hydroxymethyl-2-methylpyrimidine + Glycolaldehyde + 0.5 O2 + Phosphate  (cytosol)